One subsystem of MS_reconstructed_model.sbml (mishakula-group/BioEMMA_article), a genome-scale metabolic model of an organism or community that the file does not name: 35 reactions and 13 genes.
The model file names no subsystems; reactions are grouped by the subsystem or pathway that their identifiers have in BiGG, VMH, KEGG or MetaCyc, so a group may be only a fragment of its pathway.

reaction | equation | compartment | EC | gene rule | PMID
Acetyl-CoA:carbon-dioxide ligase (ADP-forming) | ATP + Acetyl-CoA + H2CO3 -> ADP + Phosphate + H+ + Malonyl-CoA | cytosol | 6.4.1.2 | JOIDHODP_01674 or JOIDHODP_00988 | -
Malonyl-CoA:[acyl-carrier-protein] S-malonyltransferase | H+ + Malonyl-CoA + ACP <-> CoA + Malonyl-acyl-carrierprotein- | cytosol | 2.3.1.39, 2.3.1.85, 2.3.1.86 | JOIDHODP_01367 or JOIDHODP_01305 or JOIDHODP_01365 | -
Octanoyl-[acyl-carrier protein]:malonyl-[acyl-carrier-protein] C-acyltransferase (decarboxylating) | Octanoyl-ACP + Malonyl-acyl-carrierprotein- -> CO2 + 3-oxodecanoyl-acp + ACP | cytosol | 2.3.1.179, 2.3.1.180, 2.3.1.41 | JOIDHODP_00981 or JOIDHODP_01368 | -
(3R)-3-Hydroxydecanoyl-[acyl-carrier-protein]:NADP+ oxidoreductase | NADP + (R)-3-Hydroxydecanoyl-[acyl-carrier protein] <-> NADPH + H+ + 3-oxodecanoyl-acp | cytosol | 1.1.1.100, 2.3.1.85, 2.3.1.86 | JOIDHODP_01366 | -
acetyl-CoA:[acyl-carrier-protein] S-acetyltransferase | Acetyl-CoA + ACP <-> CoA + Acetyl-ACP | cytosol | 2.3.1.179, 2.3.1.180, 2.3.1.38 | JOIDHODP_01367 | -
Acyl-[acyl-carrier-protein]:malonyl-[acyl-carrier-protein] C-acyltransferase (decarboxylating) | Malonyl-acyl-carrierprotein- + Acetyl-ACP -> CO2 + Acetoacetyl-ACP + ACP | cytosol | 2.3.1.179, 2.3.1.180, 2.3.1.41 | JOIDHODP_00981 or JOIDHODP_01368 | -
(3R)-3-Hydroxybutanoyl-[acyl-carrier protein]:NADP+ oxidoreductase | NADP + (R)-3-Hydroxybutanoyl-[acyl-carrier protein] <-> NADPH + Acetoacetyl-ACP | cytosol | 1.1.1.100, 2.3.1.85, 2.3.1.86 | JOIDHODP_01366 | -
[Acyl-carrier-protein] acetyltransferase | CoA + H+ + hexadecanoyl-acp <-> Palmitoyl-CoA + ACP | cytosol | - | JOIDHODP_01305 or JOIDHODP_01365 | -
Tetradecanoyl-[acyl-carrier protein]:malonyl-[acyl-carrier-protein] C-acyltransferase (decarboxylating) | Myristoyl-ACP + Malonyl-acyl-carrierprotein- -> CO2 + 3-oxohexadecanoyl-acp + ACP | cytosol | 2.3.1.179, 2.3.1.180, 2.3.1.41 | JOIDHODP_00981 or JOIDHODP_01368 | -
(3R)-3-Hydroxypalmitoyl-[acyl-carrier-protein]:NADP+ oxidoreductase | NADP + R-3-hydroxypalmitoyl-acyl-carrierprotein- <-> NADPH + 3-oxohexadecanoyl-acp | cytosol | 1.1.1.100, 2.3.1.85, 2.3.1.86 | JOIDHODP_01366 | -
dodecanoyl-[acyl-carrier-protein]:malonyl-[acyl-carrier-protein] C-acyltransferase (decarboxylating) | Dodecanoyl-ACP + Malonyl-acyl-carrierprotein- -> CO2 + 3-oxotetradecanoyl-acp + ACP | cytosol | 2.3.1.179, 2.3.1.180, 2.3.1.41 | JOIDHODP_00981 or JOIDHODP_01368 | -
(3R)-3-Hydroxytetradecanoyl-[acyl-carrier-protein]:NADP+ oxidoreductase | NADP + HMA <-> NADPH + 3-oxotetradecanoyl-acp | cytosol | 1.1.1.100, 2.3.1.85, 2.3.1.86 | JOIDHODP_01366 | -
butyryl-[acyl-carrier protein]:malonyl-[acyl-carrier-protein] C-acyltransferase (decarboxylating) | Butyryl-ACP + Malonyl-acyl-carrierprotein- -> CO2 + 3-Oxohexanoyl-[acp] + ACP | cytosol | 2.3.1.179, 2.3.1.180, 2.3.1.41 | JOIDHODP_00981 or JOIDHODP_01368 | -
(3R)-3-Hydroxyhexanoyl-[acyl-carrier-protein]:NADP+ oxidoreductase | NADP + D-3-Hydroxyhexanoyl-[acp] <-> NADPH + 3-Oxohexanoyl-[acp] | cytosol | 1.1.1.100, 2.3.1.85, 2.3.1.86 | JOIDHODP_01366 | -
Decanoyl-[acyl-carrier protein]:malonyl-[acyl-carrier-protein] C-acyltransferase (decarboxylating) | Decanoyl-ACP + Malonyl-acyl-carrierprotein- -> CO2 + 3-oxododecanoyl-acp + ACP | cytosol | 2.3.1.179, 2.3.1.180, 2.3.1.41 | JOIDHODP_00981 or JOIDHODP_01368 | -
(3R)-3-Hydroxydodecanoyl-[acyl-carrier-protein]:NADP+ oxidoreductase | NADP + D-3-Hydroxydodecanoyl-[acp] <-> NADPH + 3-oxododecanoyl-acp | cytosol | 1.1.1.100, 2.3.1.85, 2.3.1.86 | JOIDHODP_01366 | -
hexanoyl-[acyl-carrier protein]:malonyl-[acyl-carrier-protein] C-acyltransferase (decarboxylating) | H+ + Hexanoyl-ACP + Malonyl-acyl-carrierprotein- -> CO2 + 3-oxooctanoyl-acp + ACP | cytosol | 2.3.1.179, 2.3.1.180, 2.3.1.41 | JOIDHODP_00981 or JOIDHODP_01368 | -
(3R)-3-Hydroxyoctanoyl-[acyl-carrier-protein]:NADP+ oxidoreductase | NADP + (R)-3-Hydroxyoctanoyl-[acyl-carrier protein] <-> NADPH + H+ + 3-oxooctanoyl-acp | cytosol | 1.1.1.100, 2.3.1.85, 2.3.1.86 | JOIDHODP_01366 | -
FabH | Acetyl-CoA + Malonyl-acyl-carrierprotein- -> CoA + CO2 + Acetoacetyl-ACP | cytosol | 2.3.1.180 | JOIDHODP_01364 | -
Palmitate:CoA ligase (AMP-forming) | ATP + CoA + Palmitate -> PPi + AMP + H+ + Palmitoyl-CoA | cytosol | 6.2.1.3 | JOIDHODP_00184 | -
(3R)-3-Hydroxybutanoyl-[acyl-carrier-protein] hydro-lyase | (R)-3-Hydroxybutanoyl-[acyl-carrier protein] <-> H2O + But-2-enoyl-[acyl-carrier protein] | cytosol | 4.2.1.58 | JOIDHODP_01669 or JOIDHODP_00449 | -
Butyryl-[acyl-carrier protein]:malonyl-CoA C-acyltransferase(decarboxylating, oxoacyl- and enoyl-reducing) | NADH + 2 H+ + But-2-enoyl-[acyl-carrier protein] -> NAD + Butyryl-ACP | cytosol | 1.3.1.9, 2.3.1.86 | JOIDHODP_02860 | -
(3R)-3-Hydroxybutanoyl-[acyl-carrier-protein] hydro-lyase | D-3-Hydroxyhexanoyl-[acp] <-> H2O + (2E)-Hexenoyl-[acp] | cytosol | 2.3.1.85, 2.3.1.86, 4.2.1.58 | JOIDHODP_01669 or JOIDHODP_00449 | -
Hexanoyl-[acyl-carrier protein]:malonyl-CoA C-acyltransferase(decarboxylating, oxoacyl- and enoyl-reducing) | NADH + H+ + (2E)-Hexenoyl-[acp] -> NAD + Hexanoyl-ACP | cytosol | 1.3.1.9, 2.3.1.86 | JOIDHODP_02860 | -
(3R)-3-Hydroxybutanoyl-[acyl-carrier-protein] hydro-lyase | D-3-Hydroxydodecanoyl-[acp] <-> H2O + (2E)-Dodecenoyl-[acp] | cytosol | 2.3.1.85, 2.3.1.86, 4.2.1.58 | JOIDHODP_01669 or JOIDHODP_00449 | -
Dodecanoyl-[acyl-carrier protein]:malonyl-CoA C-acyltransferase(decarboxylating, oxoacyl- and enoyl-reducing) | NADH + 2 H+ + (2E)-Dodecenoyl-[acp] -> NAD + Dodecanoyl-ACP | cytosol | 1.3.1.9, 2.3.1.86 | JOIDHODP_02860 | -
(3R)-3-Hydroxypalmitoyl-[acyl-carrier-protein] hydro-lyase | R-3-hydroxypalmitoyl-acyl-carrierprotein- <-> H2O + (2E)-Hexadecenoyl-[acp] | cytosol | 2.3.1.85, 2.3.1.86, 4.2.1.61 | JOIDHODP_00449 or JOIDHODP_01669 | -
Hexadecanoyl-[acyl-carrier protein]:malonyl-CoA C-acyltransferase(decarboxylating, oxoacyl- and enoyl-reducing) | NADH + H+ + (2E)-Hexadecenoyl-[acp] -> NAD + hexadecanoyl-acp | cytosol | 1.3.1.9, 2.3.1.86 | JOIDHODP_02860 | -
(3R)-3-Hydroxybutanoyl-[acyl-carrier-protein] hydro-lyase | (R)-3-Hydroxydecanoyl-[acyl-carrier protein] <-> H2O + H+ + (2E)-Decenoyl-[acp] | cytosol | 2.3.1.85, 2.3.1.86, 4.2.1.58 | JOIDHODP_00449 | -
Decanoyl-[acyl-carrier protein]:malonyl-CoA C-acyltransferase(decarboxylating, oxoacyl- and enoyl-reducing) | NADH + 2 H+ + (2E)-Decenoyl-[acp] -> NAD + Decanoyl-ACP | cytosol | 1.3.1.9, 2.3.1.86 | JOIDHODP_02860 | -
decenoyl-[acyl-carrier-protein] delta2-trans-delta3-cis-isomerase | (2E)-Decenoyl-[acp] <-> cis-3-Decenoyl-[acyl-carrier protein] | cytosol | 5.3.3.14 | JOIDHODP_00449 or JOIDHODP_00449 | -
(3R)-3-Hydroxybutanoyl-[acyl-carrier-protein] hydro-lyase | (R)-3-Hydroxyoctanoyl-[acyl-carrier protein] <-> H2O + (2E)-Octenoyl-[acp] | cytosol | 2.3.1.85, 2.3.1.86, 4.2.1.58 | JOIDHODP_00449 or JOIDHODP_01669 | -
Octanoyl-[acyl-carrier protein]:malonyl-CoA C-acyltransferase(decarboxylating, oxoacyl- and enoyl-reducing) | NADH + H+ + (2E)-Octenoyl-[acp] -> NAD + Octanoyl-ACP | cytosol | 1.3.1.9, 2.3.1.86 | JOIDHODP_02860 | -
(3R)-3-Hydroxypalmitoyl-[acyl-carrier-protein] hydro-lyase | HMA <-> H2O + (2E)-Tetradecenoyl-[acp] | cytosol | 2.3.1.85, 2.3.1.86, 4.2.1.59 | JOIDHODP_00449 | -
Tetradecanoyl-[acyl-carrier protein]:malonyl-CoA C-acyltransferase(decarboxylating, oxoacyl- and enoyl-reducing) | NADH + 2 H+ + (2E)-Tetradecenoyl-[acp] -> NAD + Myristoyl-ACP | cytosol | 1.3.1.9, 2.3.1.86 | JOIDHODP_02860 | -

Subsystem: Fatty acid biosynthesis